# Biosynthesis of secondary metabolites - Methanohalobium evestigatum (part 1 of 2)
KEGG pathway mev01110
Organism: Methanohalobium evestigatum (Prokaryotes > Archaea > Methanobacteriota > Methanohalobium)
The steps and any description are KEGG's general ones. This genome's genes are matched to them by orthology.
Class: Pathway map

Valine/isoleucine biosynthesis, pyruvate => valine / 2-oxobutanoate => isoleucine (module M00019, complete in this genome):
(1) Pyruvate <=> (S)-2-Acetolactate. (S)-2-Acetolactate + CO2 <=> 2 Pyruvate (R00226, EC 2.2.1.6). Catalysed by acetolactate synthase I/II/III large subunit: Metev_0744, Metev_2230; acetolactate synthase I/III small subunit: Metev_0745.
(2) (S)-2-Acetolactate <=> 3-Hydroxy-3-methyl-2-oxobutanoic acid (R05071, EC 1.1.1.86). Catalysed by ketol-acid reductoisomerase: Metev_0746.
(3) 3-Hydroxy-3-methyl-2-oxobutanoic acid <=> (R)-2,3-Dihydroxy-3-methylbutanoate. (R)-2,3-Dihydroxy-3-methylbutanoate + NADP+ <=> 3-Hydroxy-3-methyl-2-oxobutanoic acid + NADPH + H+ (R04440, EC 1.1.1.86). Catalysed by ketol-acid reductoisomerase: Metev_0746.
* Alternative to steps 2-3: (S)-2-Acetolactate => (R)-2,3-Dihydroxy-3-methylbutanoate. (R)-2,3-Dihydroxy-3-methylbutanoate + NADP+ <=> (S)-2-Acetolactate + NADPH + H+ (R04439, EC 1.1.1.86). Catalysed by ketol-acid reductoisomerase: Metev_0746.
(4) (R)-2,3-Dihydroxy-3-methylbutanoate <=> 3-Methyl-2-oxobutanoic acid. (R)-2,3-Dihydroxy-3-methylbutanoate <=> 3-Methyl-2-oxobutanoic acid + H2O (R04441, EC 4.2.1.9). Catalysed by dihydroxy-acid dehydratase: Metev_1383.
(5) 3-Methyl-2-oxobutanoic acid <=> L-Valine. L-Valine + 2-Oxoglutarate <=> 3-Methyl-2-oxobutanoic acid + L-Glutamate (R01214, EC 2.6.1.42). Catalysed by branched-chain amino acid aminotransferase: Metev_1885.
(6) New starting compound: 2-Oxobutanoate <=> (S)-2-Aceto-2-hydroxybutanoate. Pyruvate + 2-Oxobutanoate <=> (S)-2-Aceto-2-hydroxybutanoate + CO2 (R08648, EC 2.2.1.6). Catalysed by acetolactate synthase I/II/III large subunit: Metev_0744, Metev_2230; acetolactate synthase I/III small subunit: Metev_0745.
(7) (S)-2-Aceto-2-hydroxybutanoate <=> (R)-3-Hydroxy-3-methyl-2-oxopentanoate (R05069, EC 1.1.1.86). Catalysed by ketol-acid reductoisomerase: Metev_0746.
(8) (R)-3-Hydroxy-3-methyl-2-oxopentanoate <=> (R)-2,3-Dihydroxy-3-methylpentanoate. (R)-2,3-Dihydroxy-3-methylpentanoate + NADP+ <=> (R)-3-Hydroxy-3-methyl-2-oxopentanoate + NADPH + H+ (R05068, EC 1.1.1.86). Catalysed by ketol-acid reductoisomerase: Metev_0746.
(9) (R)-2,3-Dihydroxy-3-methylpentanoate <=> (S)-3-Methyl-2-oxopentanoic acid. (R)-2,3-Dihydroxy-3-methylpentanoate <=> (S)-3-Methyl-2-oxopentanoic acid + H2O (R05070, EC 4.2.1.9). Catalysed by dihydroxy-acid dehydratase: Metev_1383.
(10) (S)-3-Methyl-2-oxopentanoic acid <=> L-Isoleucine. L-Isoleucine + 2-Oxoglutarate <=> (S)-3-Methyl-2-oxopentanoic acid + L-Glutamate (R02199, EC 2.6.1.42). Catalysed by branched-chain amino acid aminotransferase: Metev_1885.

Lysine biosynthesis, DAP aminotransferase pathway, aspartate => lysine (module M00527, complete in this genome):
(1) L-Aspartate <=> 4-Phospho-L-aspartate. ATP + L-Aspartate <=> ADP + 4-Phospho-L-aspartate (R00480, EC 2.7.2.4). Catalysed by aspartate kinase: Metev_2027.
(2) 4-Phospho-L-aspartate <=> L-Aspartate 4-semialdehyde. L-Aspartate 4-semialdehyde + Orthophosphate + NADP+ <=> 4-Phospho-L-aspartate + NADPH + H+ (R02291, EC 1.2.1.11). Catalysed by aspartate-semialdehyde dehydrogenase: Metev_2211.
(3) L-Aspartate 4-semialdehyde <=> (2S,4S)-4-Hydroxy-2,3,4,5-tetrahydrodipicolinate. L-Aspartate 4-semialdehyde + Pyruvate <=> (2S,4S)-4-Hydroxy-2,3,4,5-tetrahydrodipicolinate + H2O (R10147, EC 4.3.3.7). Catalysed by 4-hydroxy-tetrahydrodipicolinate synthase: Metev_1682.
(4) (2S,4S)-4-Hydroxy-2,3,4,5-tetrahydrodipicolinate <=> 2,3,4,5-Tetrahydrodipicolinate. 2,3,4,5-Tetrahydrodipicolinate + NAD+ + H2O <=> (2S,4S)-4-Hydroxy-2,3,4,5-tetrahydrodipicolinate + NADH + H+ (R04198, EC 1.17.1.8). Catalysed by 4-hydroxy-tetrahydrodipicolinate reductase: Metev_1681. Alternatively: 2,3,4,5-Tetrahydrodipicolinate + NADP+ + H2O <=> (2S,4S)-4-Hydroxy-2,3,4,5-tetrahydrodipicolinate + NADPH + H+ (R04199, EC 1.17.1.8). Catalysed by 4-hydroxy-tetrahydrodipicolinate reductase: Metev_1681.
(5) 2,3,4,5-Tetrahydrodipicolinate <=> LL-2,6-Diaminoheptanedioate. LL-2,6-Diaminoheptanedioate + 2-Oxoglutarate <=> 2,3,4,5-Tetrahydrodipicolinate + L-Glutamate + H2O (R07613, EC 2.6.1.83). Catalysed by LL-diaminopimelate aminotransferase: Metev_1591.
(6) LL-2,6-Diaminoheptanedioate <=> meso-2,6-Diaminoheptanedioate (R02735, EC 5.1.1.7). Catalysed by diaminopimelate epimerase: Metev_0484.
(7) meso-2,6-Diaminoheptanedioate <=> L-Lysine. meso-2,6-Diaminoheptanedioate <=> L-Lysine + CO2 (R00451, EC 4.1.1.20). Catalysed by diaminopimelate decarboxylase: Metev_1609.

C5 isoprenoid biosynthesis, mevalonate pathway, archaea (module M00849, complete in this genome):
(1) Acetyl-CoA <=> Acetoacetyl-CoA. 2 Acetyl-CoA <=> CoA + Acetoacetyl-CoA (R00238, EC 2.3.1.9). Catalysed by acetyl-CoA C-acetyltransferase: Metev_2248.
(2) Acetoacetyl-CoA + Acetyl-CoA <=> (S)-3-Hydroxy-3-methylglutaryl-CoA. (S)-3-Hydroxy-3-methylglutaryl-CoA + CoA <=> Acetyl-CoA + H2O + Acetoacetyl-CoA (R01978, EC 2.3.3.10). Catalysed by hydroxymethylglutaryl-CoA synthase: Metev_2249.
(3) (S)-3-Hydroxy-3-methylglutaryl-CoA <=> (R)-Mevalonate. (R)-Mevalonate + CoA + 2 NADP+ <=> (S)-3-Hydroxy-3-methylglutaryl-CoA + 2 NADPH + 2 H+ (R02082, EC 1.1.1.34). Catalysed by hydroxymethylglutaryl-CoA reductase (NADPH): Metev_1366.
(4) (R)-Mevalonate <=> (R)-5-Phosphomevalonate. ATP + (R)-Mevalonate <=> ADP + (R)-5-Phosphomevalonate (R02245, EC 2.7.1.36). Catalysed by mevalonate kinase: Metev_0321.
(5) (R)-5-Phosphomevalonate <=> trans-Anhydromevalonate 5-phosphate. (R)-5-Phosphomevalonate <=> trans-Anhydromevalonate 5-phosphate + H2O (R12894, EC 4.2.1.182). Catalysed by phosphomecalonate degydratase small subunit: Metev_2054; phosphomecalonate degydratase large subunit: Metev_2055.
(6) trans-Anhydromevalonate 5-phosphate <=> Isopentenyl phosphate. trans-Anhydromevalonate 5-phosphate <=> Isopentenyl phosphate + CO2 (R12895, EC 4.1.1.126). Catalysed by flavin prenyltransferase: Metev_0501; anhydromevalonate phosphate decarboxylase: Metev_2056.
(7) From the product of step 3: (R)-Mevalonate <=> (R)-Mevalonate 3-phosphate. Reaction R10779. No gene is listed for this step.
(8) (R)-Mevalonate 3-phosphate <=> (R)-Mevalonate 3,5-bisphosphate. Reaction R10780. No gene is listed for this step.
(9) (R)-Mevalonate 3,5-bisphosphate <=> Isopentenyl phosphate. Reaction R10781. No gene is listed for this step.
(10) Isopentenyl phosphate <=> Isopentenyl diphosphate. ATP + Isopentenyl phosphate <=> ADP + Isopentenyl diphosphate (R10093, EC 2.7.4.26). Catalysed by isopentenyl phosphate kinase: Metev_0322.
(11) Isopentenyl diphosphate <=> Dimethylallyl diphosphate (R01123, EC 5.3.3.2). Catalysed by isopentenyl-diphosphate Delta-isomerase: Metev_0323.

Tryptophan biosynthesis, chorismate => tryptophan (module M00023, complete in this genome):
(1) Chorismate <=> Anthranilate. Chorismate + Ammonia <=> Anthranilate + Pyruvate + H2O (R00985, EC 4.1.3.27). Catalysed by anthranilate synthase component I: Metev_2002; anthranilate synthase component II: Metev_2001. Alternatively: Chorismate + L-Glutamine <=> Anthranilate + Pyruvate + L-Glutamate (R00986, EC 4.1.3.27). Catalysed by anthranilate synthase component I: Metev_2002; anthranilate synthase component II: Metev_2001.
(2) Anthranilate <=> N-(5-Phospho-D-ribosyl)anthranilate. N-(5-Phospho-D-ribosyl)anthranilate + Diphosphate <=> Anthranilate + 5-Phospho-alpha-D-ribose 1-diphosphate (R01073, EC 2.4.2.18). Catalysed by anthranilate phosphoribosyltransferase: Metev_2004.
(3) N-(5-Phospho-D-ribosyl)anthranilate <=> 1-(2-Carboxyphenylamino)-1-deoxy-D-ribulose 5-phosphate (R03509, EC 5.3.1.24). Catalysed by phosphoribosylanthranilate isomerase: Metev_2003.
(4) 1-(2-Carboxyphenylamino)-1-deoxy-D-ribulose 5-phosphate <=> Indoleglycerol phosphate. 1-(2-Carboxyphenylamino)-1-deoxy-D-ribulose 5-phosphate <=> Indoleglycerol phosphate + CO2 + H2O (R03508, EC 4.1.1.48). Catalysed by indole-3-glycerol phosphate synthase: Metev_0728.
(5) Indoleglycerol phosphate <=> L-Tryptophan. L-Serine + Indoleglycerol phosphate <=> L-Tryptophan + D-Glyceraldehyde 3-phosphate + H2O (R02722, EC 4.2.1.20). Catalysed by tryptophan synthase alpha chain: Metev_0730; tryptophan synthase beta chain: Metev_0729; tryptophan synthase beta chain: Metev_0181.

Leucine biosynthesis, 2-oxoisovalerate => 2-oxoisocaproate (module M00432, complete in this genome):
(1) 3-Methyl-2-oxobutanoic acid + Acetyl-CoA <=> alpha-Isopropylmalate. alpha-Isopropylmalate + CoA <=> Acetyl-CoA + 3-Methyl-2-oxobutanoic acid + H2O (R01213, EC 2.3.3.13). Catalysed by 2-isopropylmalate synthase: Metev_0041.
(2) alpha-Isopropylmalate <=> (2R,3S)-3-Isopropylmalate. alpha-Isopropylmalate <=> 2-Isopropylmaleate + H2O (R03968, EC 4.2.1.33). Catalysed by 3-isopropylmalate/(R)-2-methylmalate dehydratase large subunit: Metev_1779; 3-isopropylmalate/(R)-2-methylmalate dehydratase small subunit: Metev_0083. Then: (2R,3S)-3-Isopropylmalate <=> 2-Isopropylmaleate + H2O (R04001, EC 4.2.1.33). Catalysed by 3-isopropylmalate/(R)-2-methylmalate dehydratase large subunit: Metev_1779; 3-isopropylmalate/(R)-2-methylmalate dehydratase small subunit: Metev_0083.
(3) (2R,3S)-3-Isopropylmalate => 4-Methyl-2-oxopentanoate. Reaction R04426 then R01652. No gene is listed for this step.

Heme biosynthesis, archaea, siroheme => heme (module M00847, complete in this genome):
(1) Siroheme <=> 12,18-Didecarboxysiroheme. Siroheme <=> 12,18-Didecarboxysiroheme + 2 CO2 (R12000, EC 4.1.1.111). Catalysed by siroheme decarboxylase: Metev_0226, Metev_0227.
(2) 12,18-Didecarboxysiroheme <=> Fe-coproporphyrin III (R12001). Catalysed by Fe-coproporphyrin III synthase: Metev_0305.
(3) Fe-coproporphyrin III <=> Heme. Fe-coproporphyrin III + 2 S-Adenosyl-L-methionine <=> Heme + 2 CO2 + 2 5'-Deoxyadenosine + 2 L-Methionine (R12002, EC 1.3.98.6). Catalysed by AdoMet-dependent heme synthase: Metev_0228.

Cysteine biosynthesis, serine => cysteine (module M00021, complete in this genome):
(1) L-Serine <=> O-Acetyl-L-serine. L-Serine + Acetyl-CoA <=> O-Acetyl-L-serine + CoA (R00586, EC 2.3.1.30). Catalysed by serine O-acetyltransferase: Metev_1878.
(2) O-Acetyl-L-serine + Hydrogen sulfide <=> L-Cysteine. O-Acetyl-L-serine + Hydrogen sulfide <=> L-Cysteine + Acetate (R00897, EC 2.5.1.47). Catalysed by cysteine synthase: Metev_1879.

Histidine biosynthesis, PRPP => histidine (module M00026, partly present):
(1) 5-Phospho-alpha-D-ribose 1-diphosphate <=> 1-(5-Phospho-D-ribosyl)-ATP. 1-(5-Phospho-D-ribosyl)-ATP + Diphosphate <=> ATP + 5-Phospho-alpha-D-ribose 1-diphosphate (R01071, EC 2.4.2.17). Catalysed by ATP phosphoribosyltransferase: Metev_2219.
(2) 1-(5-Phospho-D-ribosyl)-ATP <=> Phosphoribosyl-AMP. 1-(5-Phospho-D-ribosyl)-ATP + H2O <=> Phosphoribosyl-AMP + Diphosphate (R04035, EC 3.6.1.31). Catalysed by phosphoribosyl-ATP pyrophosphohydrolase: Metev_1778.
(3) Phosphoribosyl-AMP <=> 5-(5-Phospho-D-ribosylaminoformimino)-1-(5-phosphoribosyl)-imidazole-4-carboxamide. Phosphoribosyl-AMP + H2O <=> 5-(5-Phospho-D-ribosylaminoformimino)-1-(5-phosphoribosyl)-imidazole-4-carboxamide (R04037, EC 3.5.4.19). Catalysed by phosphoribosyl-AMP cyclohydrolase: Metev_0050.
(4) 5-(5-Phospho-D-ribosylaminoformimino)-1-(5-phosphoribosyl)-imidazole-4-carboxamide <=> N-(5'-Phospho-D-1'-ribulosylformimino)-5-amino-1-(5''-phospho-D-ribosyl)-4-imidazolecarboxamide (R04640, EC 5.3.1.16). Catalysed by phosphoribosylformimino-5-aminoimidazole carboxamide ribotide isomerase: Metev_1028, Metev_2218.
(5) N-(5'-Phospho-D-1'-ribulosylformimino)-5-amino-1-(5''-phospho-D-ribosyl)-4-imidazolecarboxamide <=> D-erythro-1-(Imidazol-4-yl)glycerol 3-phosphate. N-(5'-Phospho-D-1'-ribulosylformimino)-5-amino-1-(5''-phospho-D-ribosyl)-4-imidazolecarboxamide + L-Glutamine <=> D-erythro-1-(Imidazol-4-yl)glycerol 3-phosphate + 1-(5'-Phosphoribosyl)-5-amino-4-imidazolecarboxamide + L-Glutamate (R04558, EC 4.3.2.10). Catalysed by imidazole glycerol-phosphate synthase subunit HisF: Metev_1798; imidazole glycerol-phosphate synthase subunit HisH: Metev_0054.
(6) D-erythro-1-(Imidazol-4-yl)glycerol 3-phosphate <=> 3-(Imidazol-4-yl)-2-oxopropyl phosphate. D-erythro-1-(Imidazol-4-yl)glycerol 3-phosphate <=> 3-(Imidazol-4-yl)-2-oxopropyl phosphate + H2O (R03457, EC 4.2.1.19). Catalysed by imidazoleglycerol-phosphate dehydratase: Metev_2217.
(7) 3-(Imidazol-4-yl)-2-oxopropyl phosphate <=> L-Histidinol phosphate. L-Histidinol phosphate + 2-Oxoglutarate <=> 3-(Imidazol-4-yl)-2-oxopropyl phosphate + L-Glutamate (R03243, EC 2.6.1.9). Catalysed by histidinol-phosphate aminotransferase: Metev_2073.
(8) L-Histidinol phosphate <=> L-Histidinol. Reaction R03013. No gene is listed for this step.
(9) L-Histidinol <=> L-Histidinal. L-Histidinol + NAD+ <=> L-Histidinal + NADH + H+ (R03012, EC 1.1.1.23). Catalysed by histidinol dehydrogenase: Metev_0178.
(10) L-Histidinal <=> L-Histidine. L-Histidinal + H2O + NAD+ <=> L-Histidine + NADH + H+ (R01163, EC 1.1.1.23). Catalysed by histidinol dehydrogenase: Metev_0178.

Heme biosynthesis, plants and bacteria, glutamate => heme (module M00121, partly present):
(1) L-Glutamate <=> L-Glutamyl-tRNA(Glu). tRNA(Glu) + L-Glutamate + ATP <=> L-Glutamyl-tRNA(Glu) + Diphosphate + AMP (R05578, EC 6.1.1.17). Catalysed by glutamyl-tRNA synthetase: Metev_0212.
(2) L-Glutamyl-tRNA(Glu) <=> (S)-4-Amino-5-oxopentanoate. L-Glutamyl-tRNA(Glu) + NADPH + H+ <=> (S)-4-Amino-5-oxopentanoate + tRNA(Glu) + NADP+ (R04109, EC 1.2.1.70). Catalysed by glutamyl-tRNA reductase: Metev_0224.
(3) (S)-4-Amino-5-oxopentanoate <=> 5-Aminolevulinate. 5-Aminolevulinate <=> (S)-4-Amino-5-oxopentanoate (R02272, EC 5.4.3.8). Catalysed by glutamate-1-semialdehyde 2,1-aminomutase: Metev_0222.
(4) 5-Aminolevulinate <=> Porphobilinogen. 2 5-Aminolevulinate <=> Porphobilinogen + 2 H2O (R00036, EC 4.2.1.24). Catalysed by porphobilinogen synthase: Metev_0223.
(5) Porphobilinogen <=> Hydroxymethylbilane. 4 Porphobilinogen + H2O <=> Hydroxymethylbilane + 4 Ammonia (R00084, EC 2.5.1.61). Catalysed by hydroxymethylbilane synthase: Metev_0221.
(6) Hydroxymethylbilane <=> Uroporphyrinogen III. Hydroxymethylbilane <=> Uroporphyrinogen III + H2O (R03165, EC 4.2.1.75). Catalysed by uroporphyrinogen-III synthase: Metev_0304, Metev_2135.
(7) Uroporphyrinogen III <=> Coproporphyrinogen III. Uroporphyrinogen III <=> Coproporphyrinogen III + 4 CO2 (R03197, EC 4.1.1.37). Catalysed by uroporphyrinogen decarboxylase: Metev_0794, Metev_1287.
(8) Coproporphyrinogen III <=> Protoporphyrinogen IX. Reaction R03220 or R06895. No gene is listed for this step.
(9) Protoporphyrinogen IX => Protoporphyrin. Reaction R03222 or R09489 or R12605. No gene is listed for this step.
(10) Protoporphyrin <=> Heme. Reaction R00310. No gene is listed for this step.

Siroheme biosynthesis, glutamyl-tRNA => siroheme (module M00846, partly present):
(1) L-Glutamyl-tRNA(Glu) <=> (S)-4-Amino-5-oxopentanoate. Reaction R04109 (Metev_0224), as in step 2 of module M00121.
(2) (S)-4-Amino-5-oxopentanoate <=> 5-Aminolevulinate. Reaction R02272 (Metev_0222), as in step 3 of module M00121.
(3) 5-Aminolevulinate <=> Porphobilinogen. Reaction R00036 (Metev_0223), as in step 4 of module M00121.
(4) Porphobilinogen <=> Hydroxymethylbilane. Reaction R00084 (Metev_0221), as in step 5 of module M00121.
(5) Hydroxymethylbilane <=> Uroporphyrinogen III. Reaction R03165 (Metev_0304, Metev_2135), as in step 6 of module M00121.
(6) Uroporphyrinogen III <=> Precorrin 2. 2 S-Adenosyl-L-methionine + Uroporphyrinogen III <=> 2 S-Adenosyl-L-homocysteine + Precorrin 2 (R03194, EC 2.1.1.107). Catalysed by uroporphyrin-III C-methyltransferase: Metev_0303.
(7) Precorrin 2 <=> Sirohydrochlorin. Precorrin 2 + NAD+ <=> Sirohydrochlorin + NADH + H+ (R03947, EC 1.3.1.76). Catalysed by precorrin-2 dehydrogenase: Metev_0225.
(8) Sirohydrochlorin <=> Siroheme. Reaction R02864. No gene is listed for this step.

Shikimate pathway, phosphoenolpyruvate + erythrose-4P => chorismate (module M00022, partly present):
(1) Phosphoenolpyruvate + D-Erythrose 4-phosphate <=> 2-Dehydro-3-deoxy-D-arabino-heptonate 7-phosphate. Reaction R01826. No gene is listed for this step.
(2) 2-Dehydro-3-deoxy-D-arabino-heptonate 7-phosphate <=> 3-Dehydroquinate. Reaction R03083. No gene is listed for this step.
(3) 3-Dehydroquinate <=> 3-Dehydroshikimate. 3-Dehydroquinate <=> 3-Dehydroshikimate + H2O (R03084, EC 4.2.1.10). Catalysed by 3-dehydroquinate dehydratase I: Metev_1694.
(4) 3-Dehydroshikimate <=> Shikimate. Shikimate + NADP+ <=> 3-Dehydroshikimate + NADPH + H+ (R02413, EC 1.1.1.25). Catalysed by shikimate dehydrogenase: Metev_1695.
(5) Shikimate <=> Shikimate 3-phosphate. ATP + Shikimate <=> ADP + Shikimate 3-phosphate (R02412, EC 2.7.1.71). Catalysed by shikimate kinase: Metev_0506, Metev_1647.
(6) Shikimate 3-phosphate <=> 5-O-(1-Carboxyvinyl)-3-phosphoshikimate. Phosphoenolpyruvate + Shikimate 3-phosphate <=> Orthophosphate + 5-O-(1-Carboxyvinyl)-3-phosphoshikimate (R03460, EC 2.5.1.19). Catalysed by 3-phosphoshikimate 1-carboxyvinyltransferase: Metev_0901.
(7) 5-O-(1-Carboxyvinyl)-3-phosphoshikimate <=> Chorismate. 5-O-(1-Carboxyvinyl)-3-phosphoshikimate <=> Chorismate + Orthophosphate (R01714, EC 4.2.3.5). Catalysed by chorismate synthase: Metev_1592.

Threonine biosynthesis, aspartate => homoserine => threonine (module M00018, partly present):
(1) L-Aspartate <=> 4-Phospho-L-aspartate. Reaction R00480 (Metev_2027), as in step 1 of module M00527.
(2) 4-Phospho-L-aspartate <=> L-Aspartate 4-semialdehyde. Reaction R02291 (Metev_2211), as in step 2 of module M00527.
(3) L-Aspartate 4-semialdehyde <=> L-Homoserine. L-Homoserine + NAD+ <=> L-Aspartate 4-semialdehyde + NADH + H+ (R01773, EC 1.1.1.3). Catalysed by homoserine dehydrogenase: Metev_0891. Alternatively: L-Homoserine + NADP+ <=> L-Aspartate 4-semialdehyde + NADPH + H+ (R01775, EC 1.1.1.3). Catalysed by homoserine dehydrogenase: Metev_0891.
(4) L-Homoserine <=> O-Phospho-L-homoserine. Reaction R01771. No gene is listed for this step.
(5) O-Phospho-L-homoserine <=> L-Threonine. O-Phospho-L-homoserine + H2O <=> L-Threonine + Orthophosphate (R01466, EC 4.2.3.1). Catalysed by threonine synthase: Metev_1932.

Ornithine-ammonia cycle (module M00978, partly present):
(1) Ammonia <=> L-Glutamine. ATP + L-Glutamate + Ammonia <=> ADP + Orthophosphate + L-Glutamine (R00253, EC 6.3.1.2). Catalysed by glutamine synthetase: Metev_1498.
(2) L-Glutamine <=> Carbamoyl phosphate. 2 ATP + L-Glutamine + HCO3- + H2O <=> 2 ADP + Orthophosphate + L-Glutamate + Carbamoyl phosphate (R00575, EC 6.3.5.5). Catalysed by carbamoyl-phosphate synthase large subunit: Metev_1445; carbamoyl-phosphate synthase small subunit: Metev_1444.
(3) Carbamoyl phosphate <=> L-Citrulline. Carbamoyl phosphate + L-Ornithine <=> Orthophosphate + L-Citrulline (R01398, EC 2.1.3.3). Catalysed by ornithine carbamoyltransferase: Metev_0879.
(4) L-Citrulline <=> N-(L-Arginino)succinate. ATP + L-Citrulline + L-Aspartate <=> AMP + Diphosphate + N-(L-Arginino)succinate (R01954, EC 6.3.4.5). Catalysed by argininosuccinate synthase: Metev_1446.
(5) N-(L-Arginino)succinate <=> L-Arginine. N-(L-Arginino)succinate <=> Fumarate + L-Arginine (R01086, EC 4.3.2.1). Catalysed by argininosuccinate lyase: Metev_1588.
(6) L-Arginine <=> CO2 + Ammonia. Reaction R13308. No gene is listed for this step.

Phenylalanine biosynthesis, chorismate => phenylpyruvate => phenylalanine (module M00024, partly present):
(1) Chorismate <=> Prephenate (R01715, EC 5.4.99.5). Catalysed by chorismate mutase: Metev_1645.
(2) Prephenate <=> Phenylpyruvate. Prephenate <=> Phenylpyruvate + H2O + CO2 (R01373, EC 4.2.1.51). Catalysed by prephenate dehydratase: Metev_0688.
(3) Phenylpyruvate <=> L-Phenylalanine. L-Phenylalanine + 2-Oxoglutarate <=> Phenylpyruvate + L-Glutamate (R00694, EC 2.6.1.1, 2.6.1.9). Catalysed by aspartate aminotransferase: Metev_1062, Metev_1775; histidinol-phosphate aminotransferase: Metev_2073.

Further reactions:
* D-Ribulose 1,5-bisphosphate <=> 2-Phosphoglycolate + 3-Phospho-D-glycerate. D-Ribulose 1,5-bisphosphate + Oxygen <=> 3-Phospho-D-glycerate + 2-Phosphoglycolate (R03140, EC 4.1.1.39). Catalysed by ribulose-bisphosphate carboxylase large chain: Metev_0915.
* 2-Phosphoglycolate <=> Glycolate. 2-Phosphoglycolate + H2O <=> Glycolate + Orthophosphate (R01334, EC 3.1.3.18). Catalysed by phosphoglycolate phosphatase: Metev_2179.
* Glycolate + Oxygen <=> Glyoxylate + Hydrogen peroxide (R00475, EC 1.1.3.15). Catalysed by glycolate dehydrogenase FAD-linked subunit: Metev_0036.
* Glycine <=> L-Serine. 5,10-Methylenetetrahydrofolate + Glycine + H2O <=> Tetrahydrofolate + L-Serine (R00945, EC 2.1.2.1). Catalysed by glycine hydroxymethyltransferase: Metev_0066.
* D-Ribulose 5-phosphate <=> L-3,4-Dihydroxybutan-2-one 4-phosphate. D-Ribulose 5-phosphate <=> L-3,4-Dihydroxybutan-2-one 4-phosphate + Formate (R07281, EC 4.1.99.12). Catalysed by 3,4-dihydroxy 2-butanone 4-phosphate synthase: Metev_2202.
* 5-Amino-6-(1-D-ribitylamino)uracil + L-3,4-Dihydroxybutan-2-one 4-phosphate <=> 6,7-Dimethyl-8-(D-ribityl)lumazine. 5-Amino-6-(1-D-ribitylamino)uracil + L-3,4-Dihydroxybutan-2-one 4-phosphate <=> 6,7-Dimethyl-8-(D-ribityl)lumazine + 2 H2O + Orthophosphate (R04457, EC 2.5.1.78). Catalysed by 6,7-dimethyl-8-ribityllumazine synthase: Metev_1063.
* 6,7-Dimethyl-8-(D-ribityl)lumazine <=> Riboflavin. 2 6,7-Dimethyl-8-(D-ribityl)lumazine <=> Riboflavin + 5-Amino-6-(1-D-ribitylamino)uracil (R00066, EC 2.5.1.9). Catalysed by riboflavin synthase: Metev_1064.
* FMN <=> FAD. ATP + FMN <=> Diphosphate + FAD (R00161, EC 2.7.7.2). Catalysed by FAD synthetase: Metev_1061.
* 4-Hydroxy-3-polyprenylbenzoate <=> 2-Polyprenylphenol. 2-Polyprenylphenol + CO2 <=> 4-Hydroxy-3-polyprenylbenzoate (R04985, EC 4.1.1.98). Catalysed by flavin prenyltransferase: Metev_0501.
* D-Fructose 6-phosphate <=> D-Mannose 6-phosphate. D-Mannose 6-phosphate <=> D-Fructose 6-phosphate (R00772, EC 5.3.1.8). Catalysed by mannose-1-phosphate guanylyltransferase / mannose-6-phosphate isomerase: Metev_1237.
* D-Mannose 6-phosphate <=> D-Mannose 1-phosphate (R01818, EC 5.4.2.8). Catalysed by phosphomannomutase / phosphoglucomutase: Metev_0128.
* D-Mannose 1-phosphate <=> GDP-mannose. GTP + D-Mannose 1-phosphate <=> Diphosphate + GDP-mannose (R00885, EC 2.7.7.13). Catalysed by mannose-1-phosphate guanylyltransferase: Metev_1379; mannose-1-phosphate guanylyltransferase / mannose-6-phosphate isomerase: Metev_1237.
* Indoleglycerol phosphate <=> Indole. Indoleglycerol phosphate <=> Indole + D-Glyceraldehyde 3-phosphate (R02340, EC 4.2.1.20). Catalysed by tryptophan synthase alpha chain: Metev_0730; tryptophan synthase beta chain: Metev_0729; tryptophan synthase beta chain: Metev_0181.
* L-Methionine <=> S-Adenosyl-L-methionine. Orthophosphate + Diphosphate + S-Adenosyl-L-methionine <=> ATP + L-Methionine + H2O (R00177, EC 2.5.1.6). Catalysed by S-adenosylmethionine synthetase: Metev_0934, Metev_1021.
* Acetyl-CoA + Oxaloacetate <=> Citrate. Citrate + CoA <=> Acetyl-CoA + H2O + Oxaloacetate (R00351, EC 2.3.3.3). Catalysed by citrate (Re)-synthase: Metev_0799.
* Citrate <=> cis-Aconitate. Citrate <=> cis-Aconitate + H2O (R01325, EC 4.2.1.3). Catalysed by aconitate hydratase: Metev_1459.
* cis-Aconitate <=> Isocitrate. Isocitrate <=> cis-Aconitate + H2O (R01900, EC 4.2.1.3). Catalysed by aconitate hydratase: Metev_1459.
* (S)-Malate <=> Oxaloacetate. (S)-Malate + NAD+ <=> Oxaloacetate + NADH + H+ (R00342, EC 1.1.1.37). Catalysed by malate dehydrogenase: Metev_1117.
* L-Aspartate <=> beta-Alanine. L-Aspartate <=> beta-Alanine + CO2 (R00489, EC 4.1.1.11). Catalysed by tyrosine decarboxylase / aspartate 1-decarboxylase: Metev_2260.
* D-Glucose 1-phosphate <=> dTDP-glucose. dTTP + D-Glucose 1-phosphate <=> Diphosphate + dTDP-glucose (R02328, EC 2.7.7.24). Catalysed by glucose-1-phosphate thymidylyltransferase: Metev_2277; UDP-N-acetylglucosamine diphosphorylase / glucose-1-phosphate thymidylyltransferase / UDP-N-acetylgalactosamine diphosphorylase / glucosamine-1-phosphate N-acetyltransferase / galactosamine-1-phosphate N-acetyltransferase: Metev_2274.
* L-Arogenate <=> L-Phenylalanine. L-Arogenate <=> L-Phenylalanine + H2O + CO2 (R00691, EC 4.2.1.51). Catalysed by prephenate dehydratase: Metev_0688.
* trans,trans-Farnesyl diphosphate <=> di-trans,poly-cis-Undecaprenyl diphosphate. trans,trans-Farnesyl diphosphate + 8 Isopentenyl diphosphate <=> di-trans,poly-cis-Undecaprenyl diphosphate + 8 Diphosphate (R06447, EC 2.5.1.31). Catalysed by undecaprenyl diphosphate synthase: Metev_1600, Metev_1848.
* trans,trans-Farnesyl diphosphate <=> all-trans-Octaprenyl diphosphate. trans,trans-Farnesyl diphosphate + 5 Isopentenyl diphosphate <=> all-trans-Octaprenyl diphosphate + 5 Diphosphate (R09248, EC 2.5.1.90). Catalysed by octaprenyl-diphosphate synthase: Metev_0230.
